Model Exported from COBRA Toolbox (emilpaulitz/PCM): MetaCyc:chorismate biosynthesis from 3-dehydroquinate
Organism: an organism or community that the file does not name
9 reactions and 4 genes.

reaction | equation | compartment | EC | gene rule | PMID
R01714: 5-O-(1-Carboxyvinyl)-3-phosphoshikimate phosphate-lyase (chorismate-forming) | 5-Enolpyruvyl-shikimate-3-phosphate + 12.5904 prot_G00325 → Orthophosphate + Chorismate | chloroplast | 4.2.3.5 | ATYo_0_1G44970 | -
R02413: shikimate:NADP+ 3-oxidoreductase | Nicotinamide adenine dinucleotide phosphate - reduced + H+, proton + 3-Dehydroshikimate + 0.046345 prot_G00825 → Nicotinamide adenine dinucleotide phosphate + Shikimate | chloroplast | 1.1.1.25, 1.1.1.282 | ATYo_0_3G15620 | -
SAK_h: SA kinase | Adenosine 5-triphosphate + Shikimate + 0.447846 prot_standard → Adenosine 5-diphosphate + H+, proton + Shikimate 3-phosphate | chloroplast | 2.7.1.71 | - | -
R03460_EXP_1: phosphoenolpyruvate:3-phosphoshikimate 5-O-(1-carboxyvinyl)-transferase | Phosphoenolpyruvate + Shikimate 3-phosphate + 0.128914 prot_G00222 → Orthophosphate + 5-Enolpyruvyl-shikimate-3-phosphate | chloroplast | 2.5.1.19 | ATYo_0_1G44980 | -
R03460_REV_EXP_1: phosphoenolpyruvate:3-phosphoshikimate 5-O-(1-carboxyvinyl)-transferase (reversible) | Orthophosphate + 5-Enolpyruvyl-shikimate-3-phosphate + 0.128914 prot_G00222 → Phosphoenolpyruvate + Shikimate 3-phosphate | chloroplast | 2.5.1.19 | ATYo_0_1G44980 | -
R03460_EXP_2: phosphoenolpyruvate:3-phosphoshikimate 5-O-(1-carboxyvinyl)-transferase | Phosphoenolpyruvate + Shikimate 3-phosphate + 0.128694 prot_G00574 → Orthophosphate + 5-Enolpyruvyl-shikimate-3-phosphate | chloroplast | 2.5.1.19 | ATYo_0_2G43740 | -
R03460_REV_EXP_2: phosphoenolpyruvate:3-phosphoshikimate 5-O-(1-carboxyvinyl)-transferase (reversible) | Orthophosphate + 5-Enolpyruvyl-shikimate-3-phosphate + 0.128694 prot_G00574 → Phosphoenolpyruvate + Shikimate 3-phosphate | chloroplast | 2.5.1.19 | ATYo_0_2G43740 | -
R03084: 3-dehydroquinate hydro-lyase | 3-Dehydroquinate + 0.0491855 prot_G00825 → H2O, water + 3-Dehydroshikimate | chloroplast | 4.2.1.10 | ATYo_0_3G15620 | -
R03084_REV: 3-dehydroquinate hydro-lyase (reversible) | H2O, water + 3-Dehydroshikimate + 0.0491855 prot_G00825 → 3-Dehydroquinate | chloroplast | 4.2.1.10 | ATYo_0_3G15620 | -